Cofactor and Prosthetic Group Biosynthesis in Eshraghiella crossota DSM 2876
Subsystem of Butyrivibrio crossotus DSM 2876 (cgj-tang/MAMBO_MCMC_run), a genome-scale metabolic model of Eshraghiella crossota DSM 2876. It holds 47 reactions and 43 genes.
The model file names no subsystems; reactions are grouped by the subsystem or pathway that their identifiers have in BiGG, VMH, KEGG or MetaCyc, so a group may be only a fragment of its pathway.

1. acyl-carrier protein synthase, EC 2.7.8.7
   apoprotein + CoA => acyl carrier protein + H+ + adenosine 3',5'-bismonophosphate(4-)  (cytosol)

2. 4-amino-4-deoxychorismate synthase, EC 2.6.1.85
   chorismate + L-glutamine => 4-amino-4-deoxychorismate + L-glutamate(1-)  (cytosol)
   Genes: 0000000.0.peg.2382 [g39]

3. dihydrofolate synthase, EC 6.3.2.12
   ATP + Dihydropteroate + L-glutamate(1-) => ADP + 7,8-Dihydrofolate + H+ + phosphate  (cytosol)
   Genes: 0000000.0.peg.120 [g138] or 0000000.0.peg.2221 [g139]

4. dihydrofolate reductase, EC 1.5.1.3
   7,8-Dihydrofolate + H+ + NADPH <=> NADP+ + 5,6,7,8-Tetrahydrofolate  (cytosol)
   Genes: 0000000.0.peg.987 [g137]

5. Glutamyl-tRNA synthetase, EC 6.1.1.17
   ATP + L-glutamate(1-) + tRNA (Glu) => AMP + L-Glutamyl-tRNA(Glu) + Diphosphate  (cytosol)
   Genes: 0000000.0.peg.1784 [g224]

6. O-Phospho-4-hydroxy-L-threonine:2-oxoglutarate aminotransferase, EC 2.6.1.52
   L-glutamate(1-) + 2-Oxo-3-hydroxy-4-phosphobutanoate <=> 2-Oxoglutarate + O-Phospho-4-hydroxy-L-threonine  (cytosol)
   Genes: 0000000.0.peg.1691 [g319]

7. 4-Hydroxy-L-threonine synthase, EC 4.2.3.1
   H2O + O-Phospho-4-hydroxy-L-threonine => 4-Hydroxy-L-threonine + phosphate  (cytosol)
   Genes: 0000000.0.peg.361 [g15]

8. 5-amino-6-(5-phosphoribosylamino)uracil reductase, EC 1.1.1.193
   5-Amino-6-(5-phosphoribosylamino)uracil + H+ + NADPH => 5-Amino-6-(5-phosphoribitylamino)uracil + NADP+  (cytosol)
   Genes: 0000000.0.peg.1134 [g69]

9. pyrimidine phosphatase, EC 3.1.3.-
   5-Amino-6-(5-phosphoribitylamino)uracil + H2O => 4-(1-D-Ribitylamino)-5-aminouracil + phosphate  (cytosol)

10. riboflavin synthase, EC 2.5.1.9
   4-(1-D-Ribitylamino)-5-aminouracil + 3,4-dihydroxy-2-butanone 4-phosphate => 6,7-Dimethyl-8-(1-D-ribityl)lumazine + 2 H2O + phosphate  (cytosol)
   Genes: 0000000.0.peg.1137 [g388]

11. riboflavin synthase, EC 2.5.1.9
   2 6,7-Dimethyl-8-(1-D-ribityl)lumazine => 4-(1-D-Ribitylamino)-5-aminouracil + Riboflavin  (cytosol)
   Genes: 0000000.0.peg.1135 [g389]

12. riboflavin kinase, EC 2.7.1.26
   ATP + Riboflavin => ADP + FMN + H+  (cytosol)
   Genes: 0000000.0.peg.1470 [g180]

13. FMN adenylyltransferase, EC 2.7.7.2
   ATP + FMN + H+ => FAD + Diphosphate  (cytosol)
   Genes: 0000000.0.peg.1470 [g180]

14. aspartate 1-decarboxylase, EC 4.1.1.15
   L-aspartate(1-) + H+ => beta-alanine + CO2  (cytosol)

15. pantothenate synthase, EC 6.3.2.1
   beta-alanine + ATP + (R)-Pantoate => AMP + H+ + (R)-Pantothenate + Diphosphate  (cytosol)
   Genes: 0000000.0.peg.1862 [g323]

16. pantothenate kinase, EC 2.7.1.33
   ATP + (R)-Pantothenate => D-4'-Phosphopantothenate + ADP + H+  (cytosol)
   Genes: 0000000.0.peg.756 [g356]

17. Biotin synthase, EC 2.8.1.6
   S-Adenosyl-L-methionine + Dethiobiotin + Sulfur => Biotin + 5-Deoxyadenosine + H+ + L-methionine  (cytosol)
   Genes: 0000000.0.peg.249 [g96]

18. coproporphyrinogen oxidase (O2 required), EC 1.3.3.3
   Coproporphyrinogen III + 2 H+ + O2 => 2 CO2 + 2 H2O + Protoporphyrinogen IX  (cytosol)
   Genes: 0000000.0.peg.1660 [g110]

19. 3,4-Dihydroxy-2-butanone-4-phosphate synthase, EC 4.1.99.12
   D-ribulose 5-phosphate(2-) => 3,4-dihydroxy-2-butanone 4-phosphate + Formate + H+  (cytosol)
   Genes: 0000000.0.peg.1136 [g128]

20. dephospho-CoA kinase, EC 2.7.1.24
   ATP + Dephospho-CoA => ADP + CoA + H+  (cytosol)
   Genes: 0000000.0.peg.54 [g151]

21. 1-deoxy-D-xylulose 5-phosphate synthase, EC 4.1.3.37
   Glyceraldehyde 3-phosphate + H+ + pyruvate => CO2 + 1-deoxy-D-xylulose 5-phosphate  (cytosol)
   Genes: 0000000.0.peg.1509 [g161] or 0000000.0.peg.695 [g162]

22. thiazole phosphate synthesis
   ATP + L-cysteine + 1-deoxy-D-xylulose 5-phosphate + L-tyrosine => 4-Hydroxy-benzyl alcohol + 4-Methyl-5-(2-phosphoethyl)-thiazole + L-alanine + AMP + CO2 + H2O + H+ + Diphosphate  (cytosol)
   Genes: 0000000.0.peg.1114 [g415] or 0000000.0.peg.1594 [g416] or 0000000.0.peg.1638 [g417]

23. thiamine-phosphate diphosphorylase, EC 2.5.1.3
   2-Methyl-4-amino-5-hydroxymethylpyrimidine diphosphate + 4-Methyl-5-(2-phosphoethyl)-thiazole + H+ => Diphosphate + Thiamin monophosphate  (cytosol)
   Genes: 0000000.0.peg.951 [g421]

24. Erythrose 4-phosphate dehydrogenase, EC 1.2.1.72
   D-Erythrose 4-phosphate + H2O + NAD+ <=> 4-Phospho-D-erythronate + 2 H+ + NADH  (cytosol)
   Genes: 0000000.0.peg.1591 [g164]

25. GTP cyclohydrolase I, EC 3.5.4.16
   GTP + H2O => 7,8-dihydroneopterin 3'-triphosphate(4-) + Formate + H+  (cytosol)
   Genes: 0000000.0.peg.283 [g232]

26. GTP diphosphokinase, EC 2.7.6.5
   ATP + GTP => AMP + Guanosine 3-diphosphate 5-triphosphate + H+  (cytosol)
   Genes: 0000000.0.peg.143 [g233] or 0000000.0.peg.1782 [g234] or 0000000.0.peg.921 [g235]

27. hydroxyethylthiazole kinase, EC 2.7.1.50
   4-Methyl-5-(2-hydroxyethyl)-thiazole + ATP => 4-Methyl-5-(2-phosphoethyl)-thiazole + ADP + H+  (cytosol)
   Genes: 0000000.0.peg.948 [g238]

28. hydroxymethylpyrimidine kinase (ATP), EC 2.7.1.49
   4-Amino-5-hydroxymethyl-2-methylpyrimidine + ATP => 4-Amino-2-methyl-5-phosphomethylpyrimidine + ADP + H+  (cytosol)
   Genes: 0000000.0.peg.950 [g245]

29. phosphomethylpyrimidine kinase, EC 2.7.4.7
   4-Amino-2-methyl-5-phosphomethylpyrimidine + ATP => 2-Methyl-4-amino-5-hydroxymethylpyrimidine diphosphate + ADP  (cytosol)
   Genes: 0000000.0.peg.950 [g245]

30. 2-C-methyl-D-erythritol 4-phosphate cytidylyltransferase, EC 2.7.7.60
   2-C-methyl-D-erythritol 4-phosphate + CTP + H+ => 4-(cytidine 5-diphospho)-2-C-methyl-D-erythritol + Diphosphate  (cytosol)
   Genes: 0000000.0.peg.1092 [g289]

31. 4-(cytidine 5-diphospho)-2-C-methyl-D-erythritol kinase, EC 2.7.1.148
   4-(cytidine 5-diphospho)-2-C-methyl-D-erythritol + ATP => 2-phospho-4-(cytidine 5-diphospho)-2-C-methyl-D-erythritol + ADP + H+  (cytosol)
   Genes: 0000000.0.peg.781 [g103]

32. 2-C-methyl-D-erythritol 2,4-cyclodiphosphate synthase, EC 4.6.1.12
   2-phospho-4-(cytidine 5-diphospho)-2-C-methyl-D-erythritol => 2-C-methyl-D-erythritol 2,4-cyclodiphosphate + CMP  (cytosol)
   Genes: 0000000.0.peg.940 [g288]

33. 2C-methyl-D-erythritol 2,4 cyclodiphosphate dehydratase, EC 1.17.7.1
   2-C-methyl-D-erythritol 2,4-cyclodiphosphate + NADH => 1-hydroxy-2-methyl-2-(E)-butenyl 4-diphosphate + H2O + NAD+  (cytosol)
   Genes: 0000000.0.peg.182 [g287]

34. 1-hydroxy-2-methyl-2-(E)-butenyl 4-diphosphate reductase (dmpp), EC 1.17.1.2
   1-hydroxy-2-methyl-2-(E)-butenyl 4-diphosphate + H+ + NADH => Dimethylallyl diphosphate + H2O + NAD+  (cytosol)
   Genes: 0000000.0.peg.77 [g150]

35. dimethylallyltranstransferase, EC 2.5.1.1
   Dimethylallyl diphosphate + Isopentenyl diphosphate => Geranyl diphosphate + Diphosphate  (cytosol)
   Genes: 0000000.0.peg.1508 [g149]

36. geranyltranstransferase, EC 2.5.1.10
   Geranyl diphosphate + Isopentenyl diphosphate => Farnesyl diphosphate + Diphosphate  (cytosol)
   Genes: 0000000.0.peg.1508 [g149]

37. Undecaprenyl diphosphate synthase, EC 2.5.1.31
   Farnesyl diphosphate + 8 Isopentenyl diphosphate => 8 Diphosphate + Undecaprenyl diphosphate  (cytosol)

38. 1-hydroxy-2-methyl-2-(E)-butenyl 4-diphosphate reductase (ipdp), EC 1.17.1.2
   1-hydroxy-2-methyl-2-(E)-butenyl 4-diphosphate + H+ + NADH => H2O + Isopentenyl diphosphate + NAD+  (cytosol)
   Genes: 0000000.0.peg.77 [g150]

39. 3-methyl-2-oxobutanoate hydroxymethyltransferase, EC 2.1.2.11
   3-methyl-2-oxobutanoate + H2O + 5,10-Methylenetetrahydrofolate => 2-Dehydropantoate + 5,6,7,8-Tetrahydrofolate  (cytosol)
   Genes: 0000000.0.peg.1863 [g300]

40. NAD kinase, EC 2.7.1.23
   ATP + NAD+ => ADP + H+ + NADP+  (cytosol)
   Genes: 0000000.0.peg.1511 [g302]

41. NAD synthase (nh3), EC 6.3.1.5
   ATP + Deamino-NAD+ + Ammonium => AMP + H+ + NAD+ + Diphosphate  (cytosol)
   Genes: 0000000.0.peg.1797 [g303]

42. nicotinamidase, EC 3.5.1.19
   H2O + Nicotinamide => Nicotinate + Ammonium  (cytosol)
   Genes: 0000000.0.peg.29 [g309]

43. phosphopantothenoylcysteine decarboxylase, EC 4.1.1.36
   N-((R)-4-Phosphopantothenoyl)-L-cysteine + H+ => CO2 + Pantetheine 4'-phosphate  (cytosol)
   Genes: 0000000.0.peg.840 [g358]

44. guanosine-3,5-bis(diphosphate) 3-diphosphatase, EC 3.1.7.2
   H2O + Guanosine 3,5-bis(diphosphate) => GDP + Diphosphate  (cytosol)
   Genes: 0000000.0.peg.928 [g361]

45. pyridoxamine kinase, EC 4.2.3.12
   ATP + Pyridoxamine => ADP + H+ + Pyridoxamine 5'-phosphate  (cytosol)
   Genes: 0000000.0.peg.1693 [g384]

46. pyridoxal kinase, EC 1.4.3.6
   ATP + Pyridoxal => ADP + H+ + Pyridoxal 5'-phosphate  (cytosol)
   Genes: 0000000.0.peg.1693 [g384]

47. pyridoxine kinase, EC 3.4.2.1
   ATP + Pyridoxine => ADP + H+ + Pyridoxine 5'-phosphate  (cytosol)
   Genes: 0000000.0.peg.1693 [g384]

Genes: 0000000.0.peg.361, 0000000.0.peg.2382, 0000000.0.peg.1134, 0000000.0.peg.249, 0000000.0.peg.781, 0000000.0.peg.1660, 0000000.0.peg.1136, 0000000.0.peg.987, 0000000.0.peg.120, 0000000.0.peg.2221, 0000000.0.peg.1508, 0000000.0.peg.77, 0000000.0.peg.54, 0000000.0.peg.1509, 0000000.0.peg.695, 0000000.0.peg.1591, 0000000.0.peg.1470, 0000000.0.peg.1784, 0000000.0.peg.283, 0000000.0.peg.143, 0000000.0.peg.1782, 0000000.0.peg.921, 0000000.0.peg.948, 0000000.0.peg.950, 0000000.0.peg.182, 0000000.0.peg.940, 0000000.0.peg.1092, 0000000.0.peg.1863, 0000000.0.peg.1511, 0000000.0.peg.1797, 0000000.0.peg.29, 0000000.0.peg.1691, 0000000.0.peg.1862, 0000000.0.peg.756, 0000000.0.peg.840, 0000000.0.peg.928, 0000000.0.peg.1693, 0000000.0.peg.1137, 0000000.0.peg.1135, 0000000.0.peg.1114, 0000000.0.peg.1594, 0000000.0.peg.1638, 0000000.0.peg.951